Metabolic pathways - Burkholderiales bacterium YL45 (part 5 of 5)
KEGG pathway bbay01100
Organism: Burkholderiales bacterium YL45 (Prokaryotes > Bacteria > Betaproteobacteria > unclassified Burkholderiales)
Derived from the reference map by orthology, which does not show that the pathway is active here.

## Other genes on the map
A4V04_12165: hypothetical protein [K19200]

## Modules complete in this genome
Valine/isoleucine biosynthesis, pyruvate => valine / 2-oxobutanoate => isoleucine (M00019)
Cysteine biosynthesis, serine => cysteine (M00021)
Shikimate pathway, phosphoenolpyruvate + erythrose-4P => chorismate (M00022)
Phenylalanine biosynthesis, chorismate => phenylpyruvate => phenylalanine (M00024)
Tyrosine biosynthesis, chorismate => HPP => tyrosine (M00025)
Histidine biosynthesis, PRPP => histidine (M00026)
Ornithine biosynthesis, glutamate => ornithine (M00028)
De novo purine biosynthesis, PRPP + glutamine => IMP (M00048)
Adenine ribonucleotide biosynthesis, IMP => ADP,ATP (M00049)
Guanine ribonucleotide biosynthesis, IMP => GDP,GTP (M00050)
Pyrimidine ribonucleotide biosynthesis, UMP => UDP/UTP,CDP/CTP (M00052)
Deoxyribonucleotide biosynthesis, ADP/GDP/CDP/UDP => dATP/dGTP/dCTP/dUTP (M00053)
beta-Oxidation, acyl-CoA synthesis (M00086)
CMP-KDO biosynthesis, ribulose-5P => CMP-KDO (M00063)
ADP-LDmanHep biosynthesis, sedoheptulose-7P => ADP-LDmanHep (M00064)
C1-unit interconversion, prokaryotes (M00140)
Gluconeogenesis, oxaloacetate => fructose-6P (M00003)
PRPP biosynthesis, ribose-5P => PRPP (M00005)
Pentose phosphate pathway, non-oxidative phase, fructose-6P => ribose-5P (M00007)
Proline biosynthesis, glutamate => proline (M00015)
Lysine biosynthesis, succinyl-DAP pathway, aspartate => lysine (M00016)
Threonine biosynthesis, aspartate => homoserine => threonine (M00018)
Coenzyme A biosynthesis, pantothenate => CoA (M00120)
Heme biosynthesis, plants and bacteria, glutamate => heme (M00121)
Isoleucine biosynthesis, threonine => 2-oxobutanoate => isoleucine (M00570)
F-type ATPase, prokaryotes and chloroplasts (M00157)
Leucine biosynthesis, 2-oxoisovalerate => 2-oxoisocaproate (M00432)
Fatty acid biosynthesis, initiation (M00082)
Fatty acid biosynthesis, elongation (M00083)
Phosphatidylethanolamine (PE) biosynthesis, PA => PS => PE (M00093)
Arginine biosynthesis, ornithine => arginine (M00844)
Lipoic acid biosynthesis, plants and bacteria, octanoyl-ACP => dihydrolipoyl-E2/H (M00881)
Molybdenum cofactor biosynthesis, GTP => molybdenum cofactor (M00880)
Pyrimidine deoxyribonucleotide biosynthesis, UDP => dTTP (M00938)
UDP-GlcNAc biosynthesis, prokaryotes, Fru-6P => UDP-GlcNAc (M00909)
Thiamine salvage pathway, HMP/HET => TMP (M00899)
UDP-MurNAc biosynthesis, Fru-6P => UDP-MurNAc (M00995)
UDP-MurNAc biosynthesis, anhMurNAc => UDP-MurNAc (M00996)
UDP-Galf biosynthesis, UDP-Glc => UDP-Galf (M01004)

## Related pathways
Glycolysis / Gluconeogenesis; Citrate cycle (TCA cycle); Pentose phosphate pathway; Pentose and glucuronate interconversions; Fructose and mannose metabolism; Galactose metabolism; Fatty acid biosynthesis; Ubiquinone and other terpenoid-quinone biosynthesis; Oxidative phosphorylation; Arginine biosynthesis; Purine metabolism; Pyrimidine metabolism; Alanine, aspartate and glutamate metabolism; Glycine, serine and threonine metabolism; Monobactam biosynthesis; Cysteine and methionine metabolism; Valine, leucine and isoleucine degradation; Valine, leucine and isoleucine biosynthesis; Lysine biosynthesis; Lysine degradation; Arginine and proline metabolism; Carbapenem biosynthesis; Histidine metabolism; Tyrosine metabolism; Phenylalanine metabolism; Benzoate degradation; Tryptophan metabolism; Phenylalanine, tyrosine and tryptophan biosynthesis; Novobiocin biosynthesis; beta-Alanine metabolism; Selenocompound metabolism; Cyanoamino acid metabolism; D-Amino acid metabolism; Glutathione metabolism; Starch and sucrose metabolism; Amino sugar and nucleotide sugar metabolism; Streptomycin biosynthesis; Polyketide sugar unit biosynthesis; Lipopolysaccharide biosynthesis; O-Antigen nucleotide sugar biosynthesis; Exopolysaccharide biosynthesis; Peptidoglycan biosynthesis; Teichoic acid biosynthesis; Glycerolipid metabolism; Inositol phosphate metabolism; Glycerophospholipid metabolism; Pyruvate metabolism; Glyoxylate and dicarboxylate metabolism; Nitrotoluene degradation; Propanoate metabolism; Styrene degradation; Butanoate metabolism; C5-Branched dibasic acid metabolism; One carbon pool by folate; Methane metabolism; Carbon fixation by Calvin cycle; Other carbon fixation pathways; Thiamine metabolism; Riboflavin metabolism; Vitamin B6 metabolism; Nicotinate and nicotinamide metabolism; Pantothenate and CoA biosynthesis; Biotin metabolism; Lipoic acid metabolism; Folate biosynthesis; Porphyrin metabolism; Terpenoid backbone biosynthesis; Limonene degradation; Nitrogen metabolism; Sulfur metabolism; Biosynthesis of various plant secondary metabolites; Biosynthesis of vancomycin group antibiotics
